One subsystem of KBase model GCF_001499615.1, a genome-scale metabolic model of Acetobacter senegalensis: 8 reactions and 6 genes.
The model file names no subsystems; reactions are grouped by the subsystem or pathway that their identifiers have in BiGG, VMH, KEGG or MetaCyc, so a group may be only a fragment of its pathway.

1. pyridoxine 5'-phosphate synthase, EC 2.6.99.2
   1-deoxy-D-xylulose5-phosphate + 3-Amino-2-oxopropyl phosphate -> 2 H2O + Phosphate + H+ + Pyridoxine phosphate  (cytosol)
   Genes: ASN_RS05295
   KEGG R05838

2. Pyridoxine 5-phosphate:oxygen oxidoreductase (deaminating), EC 1.4.3.5
   O2 + Pyridoxine phosphate -> Pyridoxal phosphate + H2O2  (cytosol)
   Genes: pdxH
   KEGG R00278

3. D-erythrose 4-phosphate:NAD+ oxidoreductase, EC 1.2.1.72
   H2O + NAD + D-Erythrose4-phosphate -> NADH + 2 H+ + 4-Phosphoerythronate  (cytosol)
   Genes: gap
   KEGG R01825

4. Pyridoxamine-5'-phosphate:oxygen oxidoreductase (deaminating), EC 1.4.3.5
   H2O + O2 + Pyridoxamine phosphate -> NH3 + Pyridoxal phosphate + H2O2  (cytosol)
   Genes: pdxH
   KEGG R00277

5. NAD-dependent threonine 4-phosphate dehydrogenase, EC 1.1.1.262
   NAD + 4-(Phosphonooxy)-threonine <-> NADH + H+ + 2-Amino-3-oxo-4-phosphonooxybutyrate  (cytosol)
   Genes: pdxA
   KEGG R05681

6. O-Phospho-4-hydroxy-L-threonine phospho-lyase (adding water), EC 4.2.3.1
   H2O + 4-(Phosphonooxy)-threonine -> Phosphate + 4-Hydroxy-L-threonine  (cytosol)
   Genes: thrC
   KEGG R05086

7. O-Phospho-4-hydroxy-L-threonine:2-oxoglutarate aminotransferase, EC 2.6.1.52
   2-Oxoglutarate + 4-(Phosphonooxy)-threonine <-> L-Glutamate + 2-Oxo-3-hydroxy-4-phosphobutanoate  (cytosol)
   Genes: ASN_RS06955
   KEGG R05085

8. Pyridoxal 5-phosphate synthase
   L-Glutamine + Glyceraldehyde3-phosphate + D-Ribulose5-phosphate -> 3 H2O + Phosphate + Pyridoxal phosphate + L-Glutamate + H+  (cytosol)

Genes: ASN_RS05295, gap, pdxH, pdxA, thrC, ASN_RS06955

Subsystem: Vitamin B6 metabolism